blankName (saracardoso/Metabolic_Models): Bile acid recycling
Organism: Homo sapiens
33 reactions and 16 genes.

1. MAR01847, EC 3.1.6.2
   H2O + sulfoglycolithocholate → glycolithocholate + H+ + sulfate  (cytosol)
   Genes: STS
   Evidence: PMID 1606923, 10049998 Closed in the default model.

2. MAR01848, EC 6.2.1.7
   AMP + choloyl-CoA + PPi ⇌ ATP + cholate + CoA  (endoplasmic reticulum)
   Genes: SLC27A5 or SLC27A2
   Evidence: PMID 10749848, 10884298, 438652

3. MAR01875
   cholate [extracellular] + GSH [cytosol] + HCO3- [cytosol] → cholate [cytosol] + GSH [extracellular] + HCO3- [extracellular]
   Genes: SLC7A9 or SLCO1A2 or SLCO1B3
   Evidence: PMID 11076394, 11076396, 14579113 Closed in the default model.

4. MAR01880
   cholate [extracellular] + glutathionyl-leukotriene C4 [cytosol] + HCO3- [cytosol] ⇌ cholate [cytosol] + glutathionyl-leukotriene C4 [extracellular] + HCO3- [extracellular]
   Genes: SLC7A9 or SLCO1A2 or SLCO1B3
   Evidence: PMID 11076394, 11076396, 14579113

5. MAR01886
   chenodiol [extracellular] + glutathionyl-leukotriene C4 [cytosol] + HCO3- [cytosol] ⇌ chenodiol [cytosol] + glutathionyl-leukotriene C4 [extracellular] + HCO3- [extracellular]
   Genes: SLC7A9 or SLCO1A2 or SLCO1B3
   Evidence: PMID 11076394, 11076396, 14579113

6. MAR01853
   ATP [cytosol] + chenodiol [cytosol] + H2O [cytosol] → ADP [cytosol] + chenodiol [extracellular] + H+ [cytosol] + Pi [cytosol]
   Genes: ABCC2 or ABCC1
   Evidence: PMID 14716480, 15209530, 15297262 Closed in the default model.

7. MAR01864
   chenodiol [extracellular] + 2 Na+ [extracellular] → chenodiol [cytosol] + 2 Na+ [cytosol]
   Genes: SLC10A1 or SLC10A2
   Evidence: PMID 11076396, 11819755, 17404808, 6384004 Closed in the default model.

8. MAR01887
   chenodiol [extracellular] + HCO3- [cytosol] + S-glutathionyl-2-4-dinitrobenzene [cytosol] → chenodiol [cytosol] + HCO3- [extracellular] + S-glutathionyl-2-4-dinitrobenzene [extracellular]
   Genes: SLC7A9 or SLCO1A2 or SLCO1B3
   Evidence: PMID 11076394, 11076396, 14579113 Closed in the default model.

9. MAR01888
   chenodiol [extracellular] + HCO3- [cytosol] + S-glutathionyl-ethacrynic acid [cytosol] → chenodiol [cytosol] + HCO3- [extracellular] + S-glutathionyl-ethacrynic acid [extracellular]
   Genes: SLC7A9 or SLCO1A2 or SLCO1B3
   Evidence: PMID 11076394, 11076396, 14579113 Closed in the default model.

10. MAR01881
   cholate [extracellular] + HCO3- [cytosol] + S-glutathionyl-2-4-dinitrobenzene [cytosol] → cholate [cytosol] + HCO3- [extracellular] + S-glutathionyl-2-4-dinitrobenzene [extracellular]
   Genes: SLC7A9 or SLCO1A2 or SLCO1B3
   Evidence: PMID 11076394, 11076396, 14579113 Closed in the default model.

11. MAR01882
   cholate [extracellular] + HCO3- [cytosol] + S-glutathionyl-ethacrynic acid [cytosol] → cholate [cytosol] + HCO3- [extracellular] + S-glutathionyl-ethacrynic acid [extracellular]
   Genes: SLC7A9 or SLCO1A2 or SLCO1B3
   Evidence: PMID 11076394, 11076396, 14579113 Closed in the default model.

12. MAR01896
   ATP [cytosol] + bilirubin-bisglucuronoside [cytosol] + H2O [cytosol] → ADP [cytosol] + bilirubin-bisglucuronoside [extracellular] + H+ [cytosol] + Pi [cytosol]
   Genes: ABCC2 or ABCC1 or ABCC3
   Evidence: PMID 16983557, 16847695 Closed in the default model.

13. MAR01862
   glycocholate [extracellular] + Na+ [extracellular] → glycocholate [cytosol] + Na+ [cytosol]
   Genes: SLC10A1 or SLC10A2
   Evidence: PMID 15297262 Closed in the default model.

14. MAR01868
   ATP [cytosol] + glycocholate [cytosol] + H2O [cytosol] → ADP [cytosol] + glycocholate [extracellular] + H+ [cytosol] + Pi [cytosol]
   Genes: ABCB11 or ABCC3 or ABCC4 or SLC51A or SLC51B or ABCC11
   Evidence: PMID 12663868, 17404808, 11076396 Closed in the default model.

15. MAR01863
   glycocholate [extracellular] + 2 Na+ [extracellular] → glycocholate [cytosol] + 2 Na+ [cytosol]
   Genes: SLC10A1 or SLC10A2
   Evidence: PMID 11076396, 11819755, 17404808, 6384004 Closed in the default model.

16. MAR01876
   glycocholate [extracellular] + GSH [cytosol] + HCO3- [cytosol] → glycocholate [cytosol] + GSH [extracellular] + HCO3- [extracellular]
   Genes: SLC7A9 or SLCO1A2 or SLCO1B3
   Evidence: PMID 11076394, 11076396, 14579113 Closed in the default model.

17. MAR01883
   glutathionyl-leukotriene C4 [cytosol] + glycocholate [extracellular] + HCO3- [cytosol] → glutathionyl-leukotriene C4 [extracellular] + glycocholate [cytosol] + HCO3- [extracellular]
   Genes: SLC7A9 or SLCO1A2 or SLCO1B3
   Evidence: PMID 11076394, 11076396, 14579113 Closed in the default model.

18. MAR01884
   glycocholate [extracellular] + HCO3- [cytosol] + S-glutathionyl-2-4-dinitrobenzene [cytosol] → glycocholate [cytosol] + HCO3- [extracellular] + S-glutathionyl-2-4-dinitrobenzene [extracellular]
   Genes: SLC7A9 or SLCO1A2 or SLCO1B3
   Evidence: PMID 11076394, 11076396, 14579113 Closed in the default model.

19. MAR01885
   glycocholate [extracellular] + HCO3- [cytosol] + S-glutathionyl-ethacrynic acid [cytosol] → glycocholate [cytosol] + HCO3- [extracellular] + S-glutathionyl-ethacrynic acid [extracellular]
   Genes: SLC7A9 or SLCO1A2 or SLCO1B3
   Evidence: PMID 11076394, 11076396, 14579113 Closed in the default model.

20. MAR01865
   2 Na+ [extracellular] + taurocholate [extracellular] → 2 Na+ [cytosol] + taurocholate [cytosol]
   Genes: SLC10A1 or SLC10A2
   Evidence: PMID 11076396, 11819755, 17404808, 6384004 Closed in the default model.

21. MAR01870
   ATP [cytosol] + H2O [cytosol] + taurocholate [cytosol] → ADP [cytosol] + H+ [cytosol] + Pi [cytosol] + taurocholate [extracellular]
   Genes: ABCB11 or ABCC3 or ABCC4 or SLC51A or SLC51B or ABCC11
   Evidence: PMID 12663868, 17404808, 11076396 Closed in the default model.

22. MAR01877
   GSH [cytosol] + HCO3- [cytosol] + taurocholate [extracellular] → GSH [extracellular] + HCO3- [extracellular] + taurocholate [cytosol]
   Genes: SLC7A9 or SLCO1A2 or SLCO1B3
   Evidence: PMID 11076394, 11076396, 14579113 Closed in the default model.

23. MAR01889
   glutathionyl-leukotriene C4 [cytosol] + HCO3- [cytosol] + taurocholate [extracellular] → glutathionyl-leukotriene C4 [extracellular] + HCO3- [extracellular] + taurocholate [cytosol]
   Genes: SLC7A9 or SLCO1A2 or SLCO1B3
   Evidence: PMID 11076394, 11076396, 14579113 Closed in the default model.

24. MAR01890
   HCO3- [cytosol] + S-glutathionyl-2-4-dinitrobenzene [cytosol] + taurocholate [extracellular] → HCO3- [extracellular] + S-glutathionyl-2-4-dinitrobenzene [extracellular] + taurocholate [cytosol]
   Genes: SLC7A9 or SLCO1A2 or SLCO1B3
   Evidence: PMID 11076394, 11076396, 14579113 Closed in the default model.

25. MAR01891
   HCO3- [cytosol] + S-glutathionyl-ethacrynic acid [cytosol] + taurocholate [extracellular] → HCO3- [extracellular] + S-glutathionyl-ethacrynic acid [extracellular] + taurocholate [cytosol]
   Genes: SLC7A9 or SLCO1A2 or SLCO1B3
   Evidence: PMID 11076394, 11076396, 14579113 Closed in the default model.

26. MAR01866
   2 Na+ [extracellular] + taurochenodeoxycholate [extracellular] → 2 Na+ [cytosol] + taurochenodeoxycholate [cytosol]
   Genes: SLC10A1 or SLC10A2
   Evidence: PMID 11076396, 11819755, 17404808, 6384004 Closed in the default model.

27. MAR01872
   ATP [cytosol] + H2O [cytosol] + taurochenodeoxycholate [cytosol] → ADP [cytosol] + H+ [cytosol] + Pi [cytosol] + taurochenodeoxycholate [extracellular]
   Genes: ABCB11 or ABCC1 or ABCC3 or ABCC4 or SLC51A or SLC51B
   Evidence: PMID 12663868, 17404808, 11076396 Closed in the default model.

28. MAR01879
   GSH [cytosol] + HCO3- [cytosol] + taurochenodeoxycholate [extracellular] → GSH [extracellular] + HCO3- [extracellular] + taurochenodeoxycholate [cytosol]
   Genes: SLC7A9 or SLCO1A2 or SLCO1B3
   Evidence: PMID 11076394, 11076396, 14579113 Closed in the default model.

29. MAR01892
   glutathionyl-leukotriene C4 [cytosol] + HCO3- [cytosol] + taurochenodeoxycholate [extracellular] → glutathionyl-leukotriene C4 [extracellular] + HCO3- [extracellular] + taurochenodeoxycholate [cytosol]
   Genes: SLC7A9 or SLCO1A2 or SLCO1B3
   Evidence: PMID 11076394, 11076396, 14579113 Closed in the default model.

30. MAR01893
   HCO3- [cytosol] + S-glutathionyl-2-4-dinitrobenzene [cytosol] + taurochenodeoxycholate [extracellular] → HCO3- [extracellular] + S-glutathionyl-2-4-dinitrobenzene [extracellular] + taurochenodeoxycholate [cytosol]
   Genes: SLC7A9 or SLCO1A2 or SLCO1B3
   Evidence: PMID 11076394, 11076396, 14579113 Closed in the default model.

31. MAR01894
   HCO3- [cytosol] + S-glutathionyl-ethacrynic acid [cytosol] + taurochenodeoxycholate [extracellular] → HCO3- [extracellular] + S-glutathionyl-ethacrynic acid [extracellular] + taurochenodeoxycholate [cytosol]
   Genes: SLC7A9 or SLCO1A2 or SLCO1B3
   Evidence: PMID 11076394, 11076396, 14579113 Closed in the default model.

32. MAR01867
   glycochenodeoxycholate [extracellular] + 2 Na+ [extracellular] → glycochenodeoxycholate [cytosol] + 2 Na+ [cytosol]
   Genes: SLC10A1 or SLC10A2
   Evidence: PMID 11076396, 11819755, 17404808, 6384004 Closed in the default model.

33. MAR01874
   ATP [cytosol] + glycochenodeoxycholate [cytosol] + H2O [cytosol] → ADP [cytosol] + glycochenodeoxycholate [extracellular] + H+ [cytosol] + Pi [cytosol]
   Genes: ABCB11 or ABCC3 or ABCC4 or SLC51A or SLC51B
   Evidence: PMID 12663868, 17404808, 11076396 Closed in the default model.